The Consensus Genome-Scale Metabolic Model of Yeast (hongzhonglu/digital_cell_course), a genome-scale metabolic model of Saccharomyces cerevisiae S288C: subsystems with one or two reactions

1. 8-amino-7-oxononanoate synthase
   H+ + L-alanine + pimeloyl-CoA → 8-amino-7-oxononanoate + CO2 + CoA  (cytoplasm)
   Evidence: PMID 16269718
   Note: model.S(601,77) curated (PR #222)
2. biotin-[acetyl-CoA-carboxylase] ligase, EC 6.3.4.-, 6.3.4.10, 6.3.4.11, 6.3.4.15, 6.3.4.9
   ATP + biotin + H+ → biotinyl-5'-AMP + diphosphate  (cytoplasm)
   Genes: BPL1
   Evidence: PMID 9688262
Subsystem: Biotin metabolism

1. carnitine O-acetyltransferase, EC 2.3.1.7
   (R)-carnitine + acetyl-CoA → CoA + O-acetylcarnitine  (cytoplasm)
   Genes: YAT1 or YAT2
   Evidence: PMID 11329169
Subsystem: Carnitine metabolism

1. zymosterol transport
   zymosterol [extracellular] ⇌ zymosterol [cell envelope]
   Genes: PDR11 or AUS1
   Evidence: PMID 12077145
Subsystem: Transport [e, ce]

1. methylglyoxal synthase
   dihydroxyacetone phosphate → methylglyoxal + phosphate  (cytoplasm)
Subsystem: Propanoate metabolism

1. superoxide:superoxide oxidoreductase, EC 1.15.1.1
   2 H+ + 2 superoxide → hydrogen peroxide + oxygen  (mitochondrion)
   Genes: SOD2
   Note: added after new annotation (PR #142) | rxnDirection curated (PR #227)
2. superoxide:superoxide oxidoreductase, EC 1.15.1.1
   2 H+ + 2 superoxide → hydrogen peroxide + oxygen  (cytoplasm)
   Genes: SOD1
   Note: added after new annotation (PR #142) | rxnDirection curated (PR #227)
Subsystem: Superoxide metabolism

1. Zinc transporter YKE4
   Zn(2+) [mitochondrion] ⇌ Zn(2+) [vacuole]
   Genes: ZRC1 or COT1
   Note: added after new annotation (PR #142)
Subsystem: Transport [m, v]

1. Benzil reductase ((S)-benzoin forming) IRC24 (EC 1.1.1.320) (Increased recombination centers protein 24)
   NADP(+) + (S)-benzoin ⇌ H+ + NADPH + benzil  (cytoplasm)
   Genes: IRC24
   Note: added after new annotation (PR #142)
2. Acylamide aminohydrolase, EC 3.5.1.4
   H2O + Benzamide ⇌ ammonium + Benzoate  (cytoplasm)
   Genes: AMD2
   Note: added after new annotation (PR #142)
Subsystem: Other

1. 8-oxo-dGTP diphosphohydrolase, EC 3.6.1.55
   H2O + 8-oxo-dGTP → diphosphate + H+ + 8-oxo-dGMP  (peroxisome)
   Genes: PCD1
   Note: added after new annotation (PR #142) | model.S(608,3642) curated (PR #222) | rxnDirection curated (PR #227)
Subsystem: DNA repair

1. D-Glucuronolactone:NAD+ oxidoreductase, EC 1.2.1.3
   2 H2O + NAD + D-Glucuronolactone → 3 H+ + NADH + D-Glucarate  (cytoplasm)
   Genes: HFD1
   Note: added after new annotation (PR #142) | rxnDirection curated (PR #227)
2. 4-Trimethylammoniobutanal:NAD+ 1-oxidoreductase; 4-Trimethylammoniobutanal:NAD+ oxidoreductase, EC 1.2.1.3
   H2O + NAD + 4-Trimethylammoniobutanal ⇌ 2 H+ + NADH + 4-Trimethylammoniobutanoate  (cytoplasm)
   Genes: HFD1
   Note: added after new annotation (PR #142) | model.S(601,3658) curated (PR #222)
Subsystem: Ascorbate and aldarate metabolism

1. farnesal:NAD+ oxidoreductase, EC 1.2.1.3
   H2O + NAD + 2-trans,6-trans-Farnesal ⇌ 2 H+ + NADH + Farnesoic acid  (cytoplasm)
   Genes: HFD1
   Note: added after new annotation (PR #142) | model.S(601,3668) curated (PR #222)
Subsystem: Insect hormone biosynthesis

1. alkaline phosphatase, EC 3.1.3.-
   H2O + cysteamine S-phosphate → phosphate + cysteamine  (cytoplasm)
   Note: added after the Biolog update (PR #149); rhea:37251;cysteamine S-phosphate_P Source
2. Cysteamine:oxygen oxidoreductase, EC 1.13.11.19
   oxygen + cysteamine → H+ + hypotaurine  (cytoplasm)
   Note: added after the Biolog update (PR #149); rhea:14409;cysteamine S-phosphate_P Source
Subsystem: Taurine and hypotaurine metabolism